One subsystem of PneurophiliaMK1 (maureencarey/paradigm), a genome-scale metabolic model of an organism or community that the file does not name: 7 reactions and 4 genes.
The model file names no subsystems; reactions are grouped by the subsystem or pathway that their identifiers have in BiGG, VMH, KEGG or MetaCyc, so a group may be only a fragment of its pathway.

1. NTP2
   DATP + H2O => DADP + H+ + Phosphate  (cytosol)
   Genes: M153_19600011630-t31_1-p1

2. DTTP nucleotidohydrolase, EC 3.6.1.39, 3.6.1.5
   DTTP + H2O => DTDP + H+ + Phosphate  (cytosol)
   Genes: M153_19600011630-t31_1-p1

3. 5-Methylcytosine aminohydrolase, EC 3.5.4.1
   5-Methylcytosine + H2O + H+ => Ammonium + Thymine  (cytosol)
   Genes: M153_2565000230-t31_1-p1

4. NTP8, EC 3.6.1.39
   DUTP + H2O => DUDP + H+ + Phosphate  (cytosol)
   Genes: M153_19600011630-t31_1-p1

5. CTP synthase  NH3, EC 6.3.4.2
   ATP + Ammonium + UTP => ADP + CTP + 2 H+ + Phosphate  (cytosol)
   Genes: M153_2460003419-t31_1-p1

6. CMP deaminase, EC 3.5.4.12
   CMP + H2O + H+ => Ammonium + UMP  (cytosol)
   Genes: M153_8950003783-t31_1-p1

7. NTP6, EC 3.6.1.15
   DCTP + H2O => DCDP + H+ + Phosphate  (cytosol)
   Genes: M153_19600011630-t31_1-p1

Genes: M153_19600011630-t31_1-p1, M153_2565000230-t31_1-p1, M153_2460003419-t31_1-p1, M153_8950003783-t31_1-p1

Subsystem: Nucleotide Metabolism